Fructose and mannose metabolism in Mycobacterium avium subsp paratuberculosis S397
Subsystem of AGORA2 Mycobacterium avium subsp paratuberculosis S397, a genome-scale metabolic model of Mycobacterium avium subsp paratuberculosis S397, version 2.01. It holds 17 reactions and 32 genes.
Reactions are grouped by the subsystem they have in other AGORA2 strains.

- beta-D-Fructose 2-phosphate + Water ⇌ D-Fructose + proton + hydrogenphosphate in the cytoplasm. D-Fructose 2-phosphate phosphatase, encoded by WP_003874378.1.
- ATP + D-Fructose → ADP + D-Fructose 6-phosphate + proton in the cytoplasm. Hexokinase (D-Fructose:ATP) (EC 2.7.1.1, 2.7.1.4), encoded by MAPS_RS03765. KEGG R00867; MetaNetX MNXR100614.
- ADP + D-Fructose 6-phosphate ⇌ AMP + D-Fructose 1,6-bisphosphate + proton in the cytoplasm. ADP:D-fructose-6-phosphate 1-phosphotransferase, encoded by WP_003872272.1 or MAPS_RS18385 or MAPS_RS11275 or WP_029245623.1 or WP_003872853.1.
- D-Fructose 6-phosphate + hydrogenphosphate → Acetyl phosphate + D-Erythrose 4-phosphate + Water in the cytoplasm. D-Fructose-6-phosphate D-erythrose-4-phosphate-lyase (EC 4.1.2.22), encoded by MAPS_RS21575. MetaNetX MNXR84793.
- D-Mannose 6-phosphate ⇌ D-Fructose 6-phosphate in the cytoplasm. Mannose-6-Phosphate Isomerase (EC 5.3.1.8), encoded by MAPS_RS11965 or WP_003874557.1. KEGG R01819; MetaNetX MNXR101382.
- ATP + D-Fructose → ADP + D-Fructose 1-phosphate + proton in the cytoplasm. Ketohexokinase (EC 2.7.1.3), encoded by MAPS_RS15910. Rhea 18148; KEGG R00866; MetaNetX MNXR100936.
- D-Mannitol + Nicotinamide adenine dinucleotide ⇌ D-Fructose + proton + Nicotinamide adenine dinucleotide - reduced in the cytoplasm. D-mannitol dehydrogenase (EC 1.1.1.67, 1.1.1.11), encoded by MAPS_RS03760 or MAPS_RS08915 or WP_003872852.1 or WP_003873910.1. MetaNetX MNXR79224.
- D-glucose ⇌ D-Fructose in the cytoplasm. xylose isomerase (EC 5.3.1.5), encoded by WP_003874742.1 or MAPS_RS03685 or WP_003872837.1. MetaNetX MNXR93649.
- ATP + Erythritol ⇌ ADP + D-Erythritol 4-phosphate in the cytoplasm. ATP:erythritol 4-phosphotransferase, encoded by MAPS_RS06225 or WP_003873346.1.
- GDP-alpha-D-mannose(2-) → GDP-4-dehydro-6-deoxy-alpha-D-mannose(2-) + Water in the cytoplasm. GDP-D-Mannose Dehydratase (EC 4.2.1.47), encoded by MAPS_RS19615 or WP_003876139.1. Rhea 23823; KEGG R00888; MetaNetX MNXR100377.
- GDP-4-dehydro-6-deoxy-alpha-D-mannose(2-) + proton + Nicotinamide adenine dinucleotide phosphate - reduced → GDP-L-fucose(2-) + Nicotinamide adenine dinucleotide phosphate in the cytoplasm. GDP-L-Fucose Synthase (EC 1.1.1.271), encoded by MAPS_RS19620. Rhea 18888; KEGG R05692; MetaNetX MNXR100108.
- D-Mannitol + Nicotinamide adenine dinucleotide ⇌ proton + D-Mannose + Nicotinamide adenine dinucleotide - reduced in the cytoplasm. mannitol:NAD+ 1-oxidoreductase, encoded by WP_003872850.1.
- D-Mannose 1-phosphate ⇌ D-Mannose 6-phosphate in the cytoplasm. Phosphomannomutase (EC 5.4.2.8), encoded by WP_003874491.1 or MAPS_RS11955 or MAPS_RS11650. Rhea 11143; KEGG R01818; MetaNetX MNXR101729.
- L-Rhamnulose 1-phosphate ⇌ Dihydroxyacetone phosphate + (S)-lactaldehyde in the cytoplasm. Rhamnulose-1-phosphate aldolase (EC 4.1.2.19), encoded by MAPS_RS21575. MetaNetX MNXR84117.
- Nicotinamide adenine dinucleotide + D-glucitol → D-Fructose + proton + Nicotinamide adenine dinucleotide - reduced in the cytoplasm. D-Sorbitol Dehydrogenase (D-Fructose Producing) (EC 1.1.1.14, 1.1.1.15), encoded by MAPS_RS12175 or MAPS_RS05755. KEGG R00875; MetaNetX MNXR104283.
- Water + Nicotinamide adenine dinucleotide + Salicylaldehyde ⇌ 2 proton + Nicotinamide adenine dinucleotide - reduced + Salicylic acid, o-Hydroxybenzoic acid in the cytoplasm. salicylaldehyde:NAD+ oxidoreductase, encoded by WP_003877006.1 or MAPS_RS06285.
- ATP + D-Glyceraldehyde → ADP + Glyceraldehyde 3-phosphate + proton in the cytoplasm. Triokinase (EC 2.7.1.28), encoded by MAPS_RS00900. KEGG R01059; MetaNetX MNXR104940.